KBase model GCF_001262035.1: Porphyrin and chlorophyll metabolism
Organism: Aggregatibacter aphrophilus
20 reactions and 12 genes.
The model file names no subsystems; reactions are grouped by the subsystem or pathway that their identifiers have in BiGG, VMH, KEGG or MetaCyc, so a group may be only a fragment of its pathway.

reaction | equation | compartment | EC | gene rule | PMID
Uroporphyrinogen I carboxy-lyase | 4 H+ + UroporphyrinogenI ⇌ 4 CO2 + CoproporphyrinogenI | cytosol | 4.1.1.37 | ADJ80_RS01795 | -
5-aminolevulinate hydro-lyase (adding 5-aminolevulinate and cyclizing; porphobilinogen-forming) | 2 5-Aminolevulinate → 2 H2O + H+ + Porphobilinogen | cytosol | 4.2.1.24 | ADJ80_RS02970 | -
porphobilinogen:(4-[2-carboxyethyl]-3-[carboxymethyl]pyrrol-2-yl)methyltransferase (hydrolysing) | H2O + 4 Porphobilinogen → 4 NH3 + Hydroxymethylbilane | cytosol | 2.5.1.61, 4.3.1.8 | ADJ80_RS00705 | -
Hydroxymethylbilane hydro-lyase(cyclizing) | Hydroxymethylbilane ⇌ H2O + UroporphyrinogenIII | cytosol | 4.2.1.75 | ADJ80_RS00700 | -
Uroporphyrinogen-III carboxy-lyase | 4 H+ + UroporphyrinogenIII ⇌ 4 CO2 + CoproporphyrinogenIII | cytosol | 4.1.1.37 | ADJ80_RS01795 | -
coproporphyrinogen-III:S-adenosyl-L-methionine oxidoreductase(decarboxylating) | 2 S-Adenosyl-L-methionine + CoproporphyrinogenIII ⇌ 2 CO2 + 2 L-Methionine + ProtoporphyrinogenIX + 2 5'-Deoxyadenosine | cytosol | 1.3.98.3, 1.3.99.22 | ADJ80_RS04965 | -
Coproporphyrinogen:oxygen oxidoreductase(decarboxylating) | O2 + 2 H+ + CoproporphyrinogenIII → 2 H2O + 2 CO2 + ProtoporphyrinogenIX | cytosol | 1.3.3.3 | - | -
(S)-4-Amino-5-oxopentanoate 4,5-aminomutase | 5-Aminolevulinate ⇌ L-Glutamate1-semialdehyde | cytosol | 5.4.3.8 | ADJ80_RS07165 | -
L-glutamate-semialdehyde: NADP+ oxidoreductase(L-glutamyl-tRNA(Glu)-forming) | NADPH + H+ + L-Glutamyl-tRNA-Glu ⇌ NADP + L-Glutamate1-semialdehyde + tRNA-Glu | cytosol | 1.2.1.70 | ADJ80_RS06580 | -
L-Glutamate:tRNA(Glu) ligase (AMP-forming) | ATP + L-Glutamate + tRNA-Glu → PPi + AMP + H+ + L-Glutamyl-tRNA-Glu | cytosol | 6.1.1.17, 6.1.1.24 | ADJ80_RS04910 | -
S-Adenosyl-L-methionine:uroporphyrin-III C-methyltransferase | 2 H+ + Siroheme ⇌ Sirohydrochlorin + Fe2+ | cytosol | 4.99.1.4 | ADJ80_RS06095 | -
Fe(II):oxygen oxidoreductase | O2 + 4 H+ + 4 Fe2+ ⇌ 2 H2O + 4 fe3 | cytosol | 1.16.3.1 | ADJ80_RS05635 and ADJ80_RS10005 | -
protoheme ferro-lyase (protoporphyrin-forming) | Protoporphyrin + Fe2+ ⇌ Heme + 2 H+ | cytosol | 4.99.1.1 | ADJ80_RS07005 | -
S-Adenosyl-L-methionine:uroporphyrin-III C-methyltransferase | NAD + Precorrin 2 → NADH + 2 H+ + Sirohydrochlorin | cytosol | 1.3.1.76 | - | -
ATP:cobinamide Cobeta-adenosyltransferase | ATP + H+ + Cobinamide → Triphosphate + Adenosyl cobinamide | cytosol | 2.5.1.17 | - | -
rxn04413 | GTP + Adenosyl cobinamide → GDP + H+ + Adenosyl cobinamide phosphate | cytosol | 2.7.1.156 | - | -
Adenosyl cobinamide phosphate guanyltransferase | GTP + Adenosyl cobinamide phosphate → PPi + H+ + Adenosylcobinamide-GDP | cytosol | 2.7.7.62 | - | -
Adenosylcobalamin 5'-phosphate synthase | alpha-Ribazole + Adenosylcobinamide-GDP → H+ + GMP + Calomide | cytosol | 2.7.8.26 | - | -
Nicotinate-nucleotide:dimethylbenzimidazole phospho-D-ribosyltransferase | Nicotinate ribonucleotide + Dimethylbenzimidazole → H+ + Niacin + alpha-Ribazole 5'-phosphate | cytosol | 2.4.2.21 | - | -
alpha-ribazole 5-phosphate phosphatase | H2O + alpha-Ribazole 5'-phosphate → Phosphate + alpha-Ribazole | cytosol | 3.1.3.73 | - | -